# Cardiolipin Biosynthesis CL(18:2(9Z,12Z)/16:0/22:5(7Z,10Z,13Z,16Z,19Z)/20:5(5Z,8Z,11Z,14Z,17Z)) (PW300397)

Organism: Mus musculus
Category: Metabolic
Propagated by homology from PW218688

## Description
Cardiolipin (CL) is an important component of the inner mitochondrial membrane where it constitutes about 20% of the total lipid composition. It is essential for the optimal function of numerous enzymes that are involved in mitochondrial energy metabolism (Wikipedia). Cardiolipin biosynthesis occurs mainly in the mitochondria, but there also exists an alternative synthesis route for CDP-diacylglycerol that takes place in the endoplasmic reticulum. This second route may supplement this pathway. All membrane-localized enzymes are coloured dark green in the image. First, dihydroxyacetone phosphate (or glycerone phosphate) from glycolysis is used by the cytosolic enzyme glycerol-3-phosphate dehydrogenase [NAD(+)] to synthesize sn-glycerol 3-phosphate. Second, the mitochondrial outer membrane enzyme glycerol-3-phosphate acyltransferase esterifies an acyl-group to the sn-1 position of sn-glycerol 3-phosphate to form 1-acyl-sn-glycerol 3-phosphate (lysophosphatidic acid or LPA). Third, the enzyme 1-acyl-sn-glycerol-3-phosphate acyltransferase converts LPA into phosphatidic acid (PA or 1,2-diacyl-sn-glycerol 3-phosphate) by esterifying an acyl-group to the sn-2 position of the glycerol backbone. PA is then transferred to the inner mitochondrial membrane to continue cardiolipin synthesis. Fourth, magnesium-dependent phosphatidate cytidylyltransferase catalyzes the conversion of PA into CDP-diacylglycerol. Fifth, CDP-diacylglycerol--glycerol-3-phosphate 3-phosphatidyltransferase synthesizes phosphatidylglycerophosphate (PGP). Sixth, phosphatidylglycerophosphatase and protein-tyrosine phosphatase dephosphorylates PGP to form phosphatidylglycerol (PG). Last, cardiolipin synthase catalyzes the synthesis of cardiolipin by transferring a phosphatidyl group from a second CDP-diacylglycerol to PG. It requires a divalent metal cation cofactor.

## Proteins
Glycerol-3-phosphate dehydrogenase [NAD(+)], cytoplasmic (Gpd1, P13707); Glycerol-3-phosphate dehydrogenase [NAD(+)], cytoplasmic (Gpd1, Q5DTS5); 1-Acyl-sn-glycerol-3-phosphate acyltransferase epsilon (Agpat5, Q9D1E8); 1-acyl-sn-glycerol-3-phosphate acyltransferase epsilon (Agpat5, Q8CGN6); Phosphatidate cytidylyltransferase 2 (Cds2, Q99L43); Phosphatidate cytidylyltransferase 2 (Cds2, Q6NSU1); CDP-diacylglycerol--glycerol-3-phosphate 3-phosphatidyltransferase, mitochondrial (Pgs1, Q8BHF7); CDP-diacylglycerol--glycerol-3-phosphate 3-phosphatidyltransferase, mitochondrial (Pgs1, Q8R4R7); Phosphatidylglycerophosphatase and protein-tyrosine phosphatase 1 (Ptpmt1, Q66GT5); Phosphatidylglycerophosphatase and protein-tyrosine phosphatase 1 (Ptpmt1, Q9D622); Glycerol-3-phosphate acyltransferase; Cardiolipin synthase

## Genes in the diagram
Gpam, Crls1

## Metabolites
CDP-DG(18:2(9Z,12Z)/16:0); Coenzyme A; Cytidine monophosphate; Cytidine triphosphate; Dihydroxyacetone phosphate; Glycerol 3-phosphate; Hydrogen Ion; Linoleoyl-CoA; LysoPA(18:2(9Z,12Z)/0:0); NAD; NADH; PA(18:2(9Z,12Z)/16:0); PG(16:0/16:0); PGP(18:2(9Z,12Z)/16:0); Phosphate; Pyrophosphate; Water

## Reactions among these elements
1. Cytidine triphosphate + PA(18:2(9Z,12Z)/16:0) => Pyrophosphate + CDP-DG(18:2(9Z,12Z)/16:0); catalysed by Phosphatidate cytidylyltransferase 2 (Cds2)
2. Dihydroxyacetone phosphate + NADH => Glycerol 3-phosphate + NAD; catalysed by Glycerol-3-phosphate dehydrogenase [NAD(+)], cytoplasmic (Gpd1)
3. CDP-DG(18:2(9Z,12Z)/16:0) + Glycerol 3-phosphate => PGP(18:2(9Z,12Z)/16:0) + Cytidine monophosphate; catalysed by CDP-diacylglycerol--glycerol-3-phosphate 3-phosphatidyltransferase, mitochondrial (Pgs1)
4. Linoleoyl-CoA + Glycerol 3-phosphate => Coenzyme A + LysoPA(18:2(9Z,12Z)/0:0); catalysed by Glycerol-3-phosphate acyltransferase (Gpam), glycerol-3-phosphate acyltransferase